Mannose type O-glycan biosynthesis - Corynebacterium pseudotuberculosis CIP 52.97
KEGG pathway coi00515
Organism: Corynebacterium pseudotuberculosis CIP 52.97 (Prokaryotes > Bacteria > Actinomycetota > Corynebacterium)
Genes are placed on KEGG's reference pathway by orthology. The organism may not use every step.
Class: Metabolism > Glycan biosynthesis and metabolism

## Reactions
Dolichyl phosphate D-mannose + [Protein]-L-serine => (Man)1 (Ser/Thr)1. Dolichyl phosphate D-mannose + [Protein]-L-serine <=> Dolichyl phosphate + G13027 (R07620, EC 2.4.1.109). Catalysed by dolichyl-phosphate-mannose-protein mannosyltransferase: CPCIP5297_03540.
